Inositol phosphate metabolism in Niastella koreensis GR20-10
Subsystem of KBase model GCF_000246855.1, a genome-scale metabolic model of Niastella koreensis GR20-10. It holds 3 reactions and 2 genes.
The model file names no subsystems; reactions are grouped by the subsystem or pathway that their identifiers have in BiGG, VMH, KEGG or MetaCyc, so a group may be only a fragment of its pathway.

1. 1D-myo-Inositol 1-phosphate phosphohydrolase, EC 3.1.3.25
   H2O + Inositol 1-phosphate → Phosphate + L-Inositol  (cytosol)
   Genes: NIAKO_RS31105
   KEGG R01185

2. myo-Inositol-1-phosphate synthase
   Inositol 1-phosphate ⇌ D-glucose-6-phosphate  (cytosol)
   Genes: NIAKO_RS06345

3. 1D-myo-Inositol 4-phosphate phosphohydrolase, EC 3.1.3.25
   H2O + Inositol 4-phosphate → Phosphate + L-Inositol  (cytosol)
   Genes: NIAKO_RS31105
   KEGG R01186